Methionine Metabolism in Escherichia coli str. K-12 substr. MG1655
Subsystem of m9-EX_glc__D_e10.0-EX_met__L_e8.33Context_Model (extrevaro/e-merlin), a genome-scale metabolic model of Escherichia coli str. K-12 substr. MG1655. It holds 6 reactions and 5 genes.
The model file names no subsystems; reactions are grouped by the subsystem or pathway that their identifiers have in BiGG, VMH, KEGG or MetaCyc, so a group may be only a fragment of its pathway.

1. S-adenosylhomocysteine nucleosidase, EC 3.2.2.9
   S-Adenosyl-L-homocysteine + H2O => Adenine + S-Ribosyl-L-homocysteine  (cytosol)
   Genes: mtn [b0159]

2. S-ribosylhomocysteine cleavage enzyme, EC 4.4.1.21
   S-Ribosyl-L-homocysteine => 4,5-dihydroxy-2,3-pentanedione + L-Homocysteine  (cytosol)
   Genes: luxS [b2687]

3. 4,5-dihydroxy-2,3-pentanedione cyclization (spontaneous)
   4,5-dihydroxy-2,3-pentanedione => (2R,4S)-2-methyl-2,4-dihydroxydihydrofuran-3-one  (cytosol)
   Genes: none (spontaneous)

4. (2R,4S)-2-methyl-2,3,3,4-tetrahydroxytetrahydrofuran synthesis (spontaneous)
   H2O + (2R,4S)-2-methyl-2,4-dihydroxydihydrofuran-3-one => (2R,4S)-2-methyl-2,3,3,4-tetrahydroxytetrahydrofuran  (cytosol)
   Genes: none (spontaneous)

5. Methionine synthase, EC 2.1.1.13
   5-Methyltetrahydrofolate + L-Homocysteine => H+ + L-Methionine + 5,6,7,8-Tetrahydrofolate  (cytosol)
   Genes: metE [b3829] or metH [b4019]

6. Methionine adenosyltransferase, EC 2.5.1.6
   ATP C10H12N5O13P3 + H2O + L-Methionine => S-Adenosyl-L-methionine + Phosphate + Diphosphate  (cytosol)
   Genes: metK [b2942]

Genes: mtn, metK, metE, metH, luxS